Cardiolipin Biosynthesis CL(20:4(5Z,8Z,11Z,14Z)/16:0/20:5(5Z,8Z,11Z,14Z,17Z)/20:5(5Z,8Z,11Z,14Z,17Z)) (SMP0312847)

Organism: Mus musculus
Category: Metabolite Pathway / Metabolic

Description:
Cardiolipin (CL) is an important component of the inner mitochondrial membrane where it constitutes about 20% of the total lipid composition. It is essential for the optimal function of numerous enzymes that are involved in mitochondrial energy metabolism (Wikipedia). Cardiolipin biosynthesis occurs mainly in the mitochondria, but there also exists an alternative synthesis route for CDP-diacylglycerol that takes place in the endoplasmic reticulum. This second route may supplement this pathway. All membrane-localized enzymes are coloured dark green in the image. First, dihydroxyacetone phosphate (or glycerone phosphate) from glycolysis is used by the cytosolic enzyme glycerol-3-phosphate dehydrogenase [NAD(+)] to synthesize sn-glycerol 3-phosphate. Second, the mitochondrial outer membrane enzyme glycerol-3-phosphate acyltransferase esterifies an acyl-group to the sn-1 position of sn-glycerol 3-phosphate to form 1-acyl-sn-glycerol 3-phosphate (lysophosphatidic acid or LPA). Third, the enzyme 1-acyl-sn-glycerol-3-phosphate acyltransferase converts LPA into phosphatidic acid (PA or 1,2-diacyl-sn-glycerol 3-phosphate) by esterifying an acyl-group to the sn-2 position of the glycerol backbone. PA is then transferred to the inner mitochondrial membrane to continue cardiolipin synthesis. Fourth, magnesium-dependent phosphatidate cytidylyltransferase catalyzes the conversion of PA into CDP-diacylglycerol. Fifth, CDP-diacylglycerol--glycerol-3-phosphate 3-phosphatidyltransferase synthesizes phosphatidylglycerophosphate (PGP). Sixth, phosphatidylglycerophosphatase and protein-tyrosine phosphatase dephosphorylates PGP to form phosphatidylglycerol (PG). Last, cardiolipin synthase catalyzes the synthesis of cardiolipin by transferring a phosphatidyl group from a second CDP-diacylglycerol to PG. It requires a divalent metal cation cofactor.

Reactions among these elements:
1. Cytidine triphosphate + PA(20:4(5Z,8Z,11Z,14Z)/16:0) => Pyrophosphate + CDP-DG(20:4(5Z,8Z,11Z,14Z)/16:0); enzyme: Phosphatidate cytidylyltransferase 2 (Cds2)
2. Dihydroxyacetone phosphate + NADH => Glycerol 3-phosphate + NAD; enzyme: Glycerol-3-phosphate dehydrogenase [NAD(+)], cytoplasmic (Gpd1)
3. CDP-DG(20:4(5Z,8Z,11Z,14Z)/16:0) + Glycerol 3-phosphate => PGP(20:4(5Z,8Z,11Z,14Z)/16:0) + Cytidine monophosphate; enzyme: CDP-diacylglycerol--glycerol-3-phosphate 3-phosphatidyltransferase, mitochondrial (Pgs1)
4. Arachidonyl-CoA + Glycerol 3-phosphate => Coenzyme A + LysoPA(20:4(5Z,8Z,11Z,14Z)/0:0); enzyme: Glycerol-3-phosphate acyltransferase (Gpam)

Proteins:
Glycerol-3-phosphate dehydrogenase [NAD(+)], cytoplasmic (Gpd1, P13707); Glycerol-3-phosphate dehydrogenase [NAD(+)], cytoplasmic (Gpd1, Q5DTS5); 1-Acyl-sn-glycerol-3-phosphate acyltransferase epsilon (Agpat5, Q9D1E8); 1-acyl-sn-glycerol-3-phosphate acyltransferase epsilon (Agpat5, Q8CGN6); Phosphatidate cytidylyltransferase 2 (Cds2, Q99L43); Phosphatidate cytidylyltransferase 2 (Cds2, Q6NSU1); CDP-diacylglycerol--glycerol-3-phosphate 3-phosphatidyltransferase, mitochondrial (Pgs1, Q8BHF7); CDP-diacylglycerol--glycerol-3-phosphate 3-phosphatidyltransferase, mitochondrial (Pgs1, Q8R4R7); Phosphatidylglycerophosphatase and protein-tyrosine phosphatase 1 (Ptpmt1, Q66GT5); Phosphatidylglycerophosphatase and protein-tyrosine phosphatase 1 (Ptpmt1, Q9D622); Glycerol-3-phosphate acyltransferase; Cardiolipin synthase

Genes in the diagram:
Gpam, Crls1

Metabolites:
Arachidonyl-CoA; CDP-DG(20:4(5Z,8Z,11Z,14Z)/16:0); CDP-DG(20:5(5Z,8Z,11Z,14Z,17Z)/20:5(5Z,8Z,11Z,14Z,17Z)); Coenzyme A; Cytidine monophosphate; Cytidine triphosphate; Dihydroxyacetone phosphate; Glycerol 3-phosphate; Hydrogen Ion; LysoPA(20:4(5Z,8Z,11Z,14Z)/0:0); NAD; NADH; PA(20:4(5Z,8Z,11Z,14Z)/16:0); PG(16:0/16:0); PGP(20:4(5Z,8Z,11Z,14Z)/16:0); Phosphate; Pyrophosphate; Water

References:
PMID 3027100, PMID 3755721, PMID 3015943, PMID 1721057, PMID 16682971, PMID 16141072